Biosynthesis of nucleotide sugars - Kaistella jeonii
KEGG pathway cjg01250
Organism: Kaistella jeonii (Prokaryotes > Bacteria > Bacteroidota > Kaistella)
Genes are placed on KEGG's reference pathway by orthology. The organism may not use every step.
Class: Pathway map

CMP-KDO biosynthesis, ribulose-5P => CMP-KDO (module M00063, complete in this genome)
1) D-Ribulose 5-phosphate => D-Arabinose 5-phosphate. D-Arabinose 5-phosphate <=> D-Ribulose 5-phosphate (R01530, EC 5.3.1.13). Catalysed by arabinose-5-phosphate isomerase: kdsD (NCTC13459_00980).
2) D-Arabinose 5-phosphate => 3-Deoxy-D-manno-octulosonate 8-phosphate. 3-Deoxy-D-manno-octulosonate 8-phosphate + Orthophosphate <=> Phosphoenolpyruvate + D-Arabinose 5-phosphate + H2O (R03254, EC 2.5.1.55). Catalysed by 2-dehydro-3-deoxyphosphooctonate aldolase (KDO 8-P synthase): kdsA (NCTC13459_00682).
3) 3-Deoxy-D-manno-octulosonate 8-phosphate => 3-Deoxy-D-manno-octulosonate. 3-Deoxy-D-manno-octulosonate 8-phosphate + H2O <=> 3-Deoxy-D-manno-octulosonate + Orthophosphate (R03350, EC 3.1.3.45). Catalysed by 3-deoxy-D-manno-octulosonate 8-phosphate phosphatase (KDO 8-P phosphatase): kdsC (NCTC13459_02042).
4) 3-Deoxy-D-manno-octulosonate => CMP-3-deoxy-D-manno-octulosonate. CTP + 3-Deoxy-D-manno-octulosonate <=> Diphosphate + CMP-3-deoxy-D-manno-octulosonate (R03351, EC 2.7.7.38). Catalysed by 3-deoxy-manno-octulosonate cytidylyltransferase (CMP-KDO synthetase): kpsU (NCTC13459_00772).

dTDP-L-Rha biosynthesis, Glc-1P => dTDP-L-Rha (module M00793, complete in this genome)
1) D-Glucose 1-phosphate => dTDP-glucose. dTTP + D-Glucose 1-phosphate <=> Diphosphate + dTDP-glucose (R02328, EC 2.7.7.24). Catalysed by glucose-1-phosphate thymidylyltransferase: gtaB (NCTC13459_02414), rmlA (NCTC13459_02741).
2) dTDP-glucose => dTDP-4-oxo-6-deoxy-D-glucose. dTDP-glucose <=> dTDP-4-oxo-6-deoxy-D-glucose + H2O (R06513, EC 4.2.1.46). Catalysed by dTDP-glucose 4,6-dehydratase: rfbB_2 (NCTC13459_02739).
3) dTDP-4-oxo-6-deoxy-D-glucose <=> dTDP-4-dehydro-beta-L-rhamnose (R06514, EC 5.1.3.13). Catalysed by dTDP-4-dehydrorhamnose 3,5-epimerase: rfbC (NCTC13459_02738).
4) dTDP-4-dehydro-beta-L-rhamnose => dTDP-L-rhamnose. dTDP-L-rhamnose + NADP+ <=> dTDP-4-dehydro-beta-L-rhamnose + NADPH + H+ (R02777, EC 1.1.1.133). Catalysed by dTDP-4-dehydrorhamnose reductase: rfbD (NCTC13459_02391).

UDP-L-FucNAc biosynthesis, UDP-GlcNAc => UDP-L-FucNAc (module M00923, complete in this genome)
1) UDP-N-acetyl-alpha-D-glucosamine => UDP-2-acetamido-2,6-dideoxy-beta-L-arabino-hexos-4-ulose. UDP-N-acetyl-alpha-D-glucosamine <=> UDP-2-acetamido-2,6-dideoxy-beta-L-arabino-hexos-4-ulose + H2O (R09697, EC 4.2.1.115). Catalysed by UDP-N-acetylglucosamine 4,6-dehydratase: capD_3 (NCTC13459_02731).
2) UDP-2-acetamido-2,6-dideoxy-beta-L-arabino-hexos-4-ulose <=> UDP-2-acetamido-2,6-dideoxy-beta-L-lyxo-4-hexulose (R12553, EC 1.1.1.367). Catalysed by UDP-2-acetamido-2,6-beta-L-arabino-hexul-4-ose reductase: NCTC13459_02733.
3) UDP-2-acetamido-2,6-dideoxy-beta-L-lyxo-4-hexulose => UDP-2-acetamido-2,6-dideoxy-beta-L-talose. UDP-2-acetamido-2,6-dideoxy-beta-L-lyxo-4-hexulose + NADPH + H+ <=> UDP-2-acetamido-2,6-dideoxy-beta-L-talose + NADP+ (R12552, EC 1.1.1.367). Catalysed by UDP-2-acetamido-2,6-beta-L-arabino-hexul-4-ose reductase: NCTC13459_02733.
4) UDP-2-acetamido-2,6-dideoxy-beta-L-talose <=> UDP-N-acetyl-beta-L-fucosamine (R10676, EC 5.1.3.28). Catalysed by UDP-N-acetyl-L-fucosamine synthase: mnaA (NCTC13459_02734).

CMP-Leg5Ac7Ac biosynthesis, UDP-BacNAc4NAc => CMP-Leg5Ac7Ac (module M01011, complete in this genome)
1) UDP-N,N'-diacetylbacillosamine => 2,4-Diacetamido-2,4,6-trideoxy-D-mannopyranose. UDP-N,N'-diacetylbacillosamine + H2O <=> UDP + 2,4-Diacetamido-2,4,6-trideoxy-D-mannopyranose (R10187, EC 3.2.1.184). Catalysed by GDP/UDP-N,N'-diacetylbacillosamine 2-epimerase (hydrolysing): neuC (NCTC13459_02716).
2) 2,4-Diacetamido-2,4,6-trideoxy-D-mannopyranose => N,N'-Diacetyllegionaminate. 2,4-Diacetamido-2,4,6-trideoxy-D-mannopyranose + Phosphoenolpyruvate + H2O <=> N,N'-Diacetyllegionaminate + Orthophosphate (R10304, EC 2.5.1.101). Catalysed by N,N'-diacetyllegionaminate synthase: spsE (NCTC13459_02715).
3) N,N'-Diacetyllegionaminate => CMP-N,N'-diacetyllegionaminate. CTP + N,N'-Diacetyllegionaminate <=> CMP-N,N'-diacetyllegionaminate + Diphosphate (R10182, EC 2.7.7.82). Catalysed by CMP-N,N'-diacetyllegionaminic acid synthase: neuA (NCTC13459_02718).

GDP-Man biosynthesis, Fru-6P => GDP-Man (module M01000, complete in this genome)
1) D-Fructose 6-phosphate <=> D-Mannose 6-phosphate. D-Mannose 6-phosphate <=> D-Fructose 6-phosphate (R00772, EC 5.3.1.8). Catalysed by mannose-6-phosphate isomerase: manC1_1 (NCTC13459_01476), gmuF (NCTC13459_02967).
2) D-Mannose 6-phosphate <=> D-Mannose 1-phosphate (R01818, EC 5.4.2.8). Catalysed by phosphomannomutase: algC (NCTC13459_02024).
3) D-Mannose 1-phosphate => GDP-mannose. GTP + D-Mannose 1-phosphate <=> Diphosphate + GDP-mannose (R00885, EC 2.7.7.13). Catalysed by mannose-1-phosphate guanylyltransferase: manC1_2 (NCTC13459_02016).

UDP-GlcA/GalA biosynthesis, UDP-Glc => UDP-GlcA => UDP-GalA (module M00999, complete in this genome)
1) UDP-glucose => UDP-glucuronate. UDP-glucose + H2O + 2 NAD+ <=> UDP-glucuronate + 2 NADH + 2 H+ (R00286, EC 1.1.1.22). Catalysed by UDPglucose 6-dehydrogenase: tuaD_1 (NCTC13459_01800).
2) UDP-glucuronate <=> UDP-D-galacturonate (R01385, EC 5.1.3.6). Catalysed by UDP-glucuronate 4-epimerase: rfbB_1 (NCTC13459_01972).

UDP-MurNAc biosynthesis, Fru-6P => UDP-MurNAc (module M00995, partly present)
1) D-Fructose 6-phosphate => D-Glucosamine 6-phosphate. L-Glutamine + D-Fructose 6-phosphate <=> L-Glutamate + D-Glucosamine 6-phosphate (R00768, EC 2.6.1.16). Catalysed by glutamine---fructose-6-phosphate transaminase (isomerizing): glmS (NCTC13459_02921).
2) D-Glucosamine 6-phosphate => alpha-D-Glucosamine 1-phosphate. Reaction R02060. No gene is listed for this step.
3) alpha-D-Glucosamine 1-phosphate => N-Acetyl-alpha-D-glucosamine 1-phosphate. Reaction R05332. No gene is listed for this step.
4) N-Acetyl-alpha-D-glucosamine 1-phosphate => UDP-N-acetyl-alpha-D-glucosamine. Reaction R00416. No gene is listed for this step.
5) UDP-N-acetyl-alpha-D-glucosamine => UDP-N-acetyl-3-(1-carboxyvinyl)-D-glucosamine. Phosphoenolpyruvate + UDP-N-acetyl-alpha-D-glucosamine <=> UDP-N-acetyl-3-(1-carboxyvinyl)-D-glucosamine + Orthophosphate (R00660, EC 2.5.1.7). Catalysed by UDP-N-acetylglucosamine 1-carboxyvinyltransferase: murA (NCTC13459_01197).
6) UDP-N-acetyl-3-(1-carboxyvinyl)-D-glucosamine => UDP-N-acetylmuramate. UDP-N-acetylmuramate + NAD+ <=> UDP-N-acetyl-3-(1-carboxyvinyl)-D-glucosamine + NADH + H+ (R03191, EC 1.3.1.98). Catalysed by UDP-N-acetylmuramate dehydrogenase: murB (NCTC13459_01504). Alternatively: UDP-N-acetylmuramate + NADP+ <=> UDP-N-acetyl-3-(1-carboxyvinyl)-D-glucosamine + NADPH + H+ (R03192, EC 1.3.1.98). Catalysed by UDP-N-acetylmuramate dehydrogenase: murB.

UDP-ManNAc3NAcA biosynthesis, UDP-GlcNAc => UDP-ManNAc3NAcA (module M01035, partly present)
1) UDP-N-acetyl-alpha-D-glucosamine => UDP-N-acetyl-2-amino-2-deoxy-D-glucuronate. UDP-N-acetyl-alpha-D-glucosamine + 2 NAD+ + H2O <=> UDP-N-acetyl-2-amino-2-deoxy-D-glucuronate + 2 NADH + 2 H+ (R00421, EC 1.1.1.136). Catalysed by UDP-N-acetyl-D-glucosamine/UDP-N-acetyl-D-galactosamine dehydrogenase: tuaD_2 (NCTC13459_02654).
2) UDP-N-acetyl-2-amino-2-deoxy-D-glucuronate => UDP-2-acetamido-2-deoxy-alpha-D-ribo-hex-3-uluronate. Reaction R10140. No gene is listed for this step.
3) UDP-2-acetamido-2-deoxy-alpha-D-ribo-hex-3-uluronate => UDP-2-acetamido-3-amino-2,3-dideoxy-alpha-D-glucuronate. UDP-2-acetamido-2-deoxy-alpha-D-ribo-hex-3-uluronate + L-Glutamate <=> UDP-2-acetamido-3-amino-2,3-dideoxy-alpha-D-glucuronate + 2-Oxoglutarate (R10141, EC 2.6.1.98). Catalysed by UDP-2-acetamido-2-deoxy-ribo-hexuluronate aminotransferase: arnB_1 (NCTC13459_00064).
4) UDP-2-acetamido-3-amino-2,3-dideoxy-alpha-D-glucuronate => UDP-2,3-diacetamido-2,3-dideoxy-alpha-D-glucuronate. Acetyl-CoA + UDP-2-acetamido-3-amino-2,3-dideoxy-alpha-D-glucuronate <=> CoA + UDP-2,3-diacetamido-2,3-dideoxy-alpha-D-glucuronate (R10100, EC 2.3.1.201). Catalysed by UDP-2-acetamido-3-amino-2,3-dideoxy-glucuronate N-acetyltransferase: NCTC13459_02660.
5) UDP-2,3-diacetamido-2,3-dideoxy-alpha-D-glucuronate => UDP-2,3-diacetamido-2,3-dideoxy-alpha-D-mannuronate. Reaction R09600. No gene is listed for this step.

UDP-MurNAc biosynthesis, anhMurNAc => UDP-MurNAc (module M00996, partly present)
1) 1,6-Anhydro-N-acetyl-beta-muramate => N-Acetylmuramic acid 6-phosphate. ATP + 1,6-Anhydro-N-acetyl-beta-muramate + H2O <=> ADP + N-Acetylmuramic acid 6-phosphate (R12755, EC 2.7.1.170). Catalysed by anhydro-N-acetylmuramic acid kinase: anmK (NCTC13459_00677).
2) N-Acetylmuramic acid 6-phosphate => N-Acetylmuramate. Reaction R11785. No gene is listed for this step.
3) N-Acetylmuramate => N-Acetylmuramic acid alpha-1-phosphate. N-Acetylmuramate + ATP <=> N-Acetylmuramic acid alpha-1-phosphate + ADP (R11024, EC 2.7.1.221). Catalysed by N-acetylmuramate 1-kinase: NCTC13459_01854.
4) N-Acetylmuramic acid alpha-1-phosphate => UDP-N-acetylmuramate. N-Acetylmuramic acid alpha-1-phosphate + UTP <=> UDP-N-acetylmuramate + Diphosphate (R11025, EC 2.7.7.99). Catalysed by N-acetyl-alpha-D-muramate 1-phosphate uridylyltransferase: rfbF (NCTC13459_01857).

UDP-Glc biosynthesis, Glc => UDP-Glc (module M00549, partly present)
1) alpha-D-Glucose => alpha-D-Glucose 6-phosphate. ATP + alpha-D-Glucose <=> ADP + alpha-D-Glucose 6-phosphate (R01786, EC 2.7.1.2). Catalysed by glucokinase: glk_1 (NCTC13459_00821), glk_2 (NCTC13459_02964); glucokinase: glcK (NCTC13459_01975).
2) alpha-D-Glucose 6-phosphate => D-Glucose 1-phosphate. D-Glucose 1-phosphate <=> alpha-D-Glucose 6-phosphate (R00959, EC 5.4.2.2). Catalysed by phosphoglucomutase: pgcA (NCTC13459_00776).
3) D-Glucose 1-phosphate => UDP-glucose. Reaction R00289. No gene is listed for this step.

Further reactions
- GDP-4-dehydro-6-deoxy-D-mannose => GDP-4-amino-4,6-dideoxy-alpha-D-mannose. GDP-4-amino-4,6-dideoxy-alpha-D-mannose + 2-Oxoglutarate <=> GDP-4-dehydro-6-deoxy-D-mannose + L-Glutamate (R10460, EC 2.6.1.102). Catalysed by perosamine synthetase: arnB_4 (NCTC13459_02713).
- UDP-N-acetyl-D-galactosamine => UDP-N-acetyl-D-galactosaminuronic acid. UDP-N-acetyl-D-galactosamine + 2 NAD+ + H2O <=> UDP-N-acetyl-D-galactosaminuronic acid + 2 NADH + 2 H+ (R06894, EC 1.1.1.-). Catalysed by UDP-N-acetyl-D-glucosamine/UDP-N-acetyl-D-galactosamine dehydrogenase: tuaD_2.
- UDP-glucose <=> UDP-alpha-D-galactose (R00291, EC 5.1.3.2). Catalysed by UDP-glucose 4-epimerase: galE (NCTC13459_00068).
- D-Glucose 1-phosphate => ADP-glucose. ATP + D-Glucose 1-phosphate <=> Diphosphate + ADP-glucose (R00948, EC 2.7.7.27). Catalysed by glucose-1-phosphate adenylyltransferase: glgC (NCTC13459_00149).
- dTDP-6-deoxy-beta-L-talose <=> dTDP-L-rhamnose (R10279, EC 5.1.3.25). Catalysed by dTDP-L-rhamnose 4-epimerase: strE (NCTC13459_00930).
- alpha-D-Glucose 6-phosphate <=> D-Fructose 6-phosphate (R13199, EC 5.3.1.9). Catalysed by glucose-6-phosphate isomerase: pgi_1 (NCTC13459_02290), pgi_2 (NCTC13459_02963).
- N-Acetyl-D-glucosamine => N-Acetyl-alpha-D-glucosamine 1-phosphate. N-Acetyl-D-glucosamine + ATP <=> N-Acetyl-alpha-D-glucosamine 1-phosphate + ADP (R08968, EC 2.7.1.162, 2.7.1.-). Catalysed by N-acetylmuramate 1-kinase: NCTC13459_01854.

Modules complete in this genome
- CMP-KDO biosynthesis, ribulose-5P => CMP-KDO (M00063)
- dTDP-L-Rha biosynthesis, Glc-1P => dTDP-L-Rha (M00793)
- UDP-L-FucNAc biosynthesis, UDP-GlcNAc => UDP-L-FucNAc (M00923)
- UDP-GlcA/GalA biosynthesis, UDP-Glc => UDP-GlcA => UDP-GalA (M00999)
- CMP-Leg5Ac7Ac biosynthesis, UDP-BacNAc4NAc => CMP-Leg5Ac7Ac (M01011)
- GDP-Man biosynthesis, Fru-6P => GDP-Man (M01000)
